SRR22360819_bin.26 (ParkinsonLab/Chicken_microbiome): PWY-8184
Organism: an organism or community that the file does not name
3 reactions and 1 gene.

1. L-Leucine:2-oxoglutarate aminotransferase, EC 2.6.1.42
   2-Oxoglutarate + L-Leucine <=> L-Glutamate + 4MOP  (cytosol)
   Genes: k141_150325_2406_3431

2. L-Valine:2-oxoglutarate aminotransferase, EC 2.6.1.42
   2-Oxoglutarate + L-Valine <=> L-Glutamate + 3-Methyl-2-oxobutanoate  (cytosol)
   Genes: k141_150325_2406_3431

3. L-Isoleucine:2-oxoglutarate aminotransferase, EC 2.6.1.42
   2-Oxoglutarate + L-Isoleucine <=> L-Glutamate + 3MOP  (cytosol)
   Genes: k141_150325_2406_3431